Threonine and Lysine Metabolism in an organism or community that the file does not name
Subsystem of ModelinRefCondition_4adcho_c (bgoli/cbmpy-dev), a genome-scale metabolic model of an organism or community that the file does not name. It holds 10 reactions.
The model file names no subsystems; reactions are grouped by the subsystem or pathway that their identifiers have in BiGG, VMH, KEGG or MetaCyc, so a group may be only a fragment of its pathway.

reaction | equation | compartment | EC | gene rule | PMID
homoserine kinase | ATP + L-Homoserine => ADP + H+ + O-Phospho-L-homoserine | cytosol | 2.7.1.39 | - | -
threonine synthase | H2O + O-Phospho-L-homoserine => Phosphate + L-Threonine | cytosol | 4.2.3.1 | - | -
succinyl-diaminopimelate desuccinylase | H2O + N-Succinyl-LL-2,6-diaminoheptanedioate => LL-2,6-Diaminoheptanedioate + Succinate | cytosol | 3.5.1.18 | - | -
diaminopimelate epimerase | LL-2,6-Diaminoheptanedioate <=> meso-2,6-Diaminoheptanedioate | cytosol | 5.1.1.7 | - | -
diaminopimelate decarboxylase | H+ + meso-2,6-Diaminoheptanedioate => CO2 + L-Lysine | cytosol | 4.1.1.20 | - | -
lysine decarboxylase | H+ + L-Lysine => CO2 + 1,5-Diaminopentane | cytosol | 4.1.1.18 | - | -
succinyldiaminopimelate transaminase | 2-Oxoglutarate + N-Succinyl-LL-2,6-diaminoheptanedioate <=> L-Glutamate + N-Succinyl-2-L-amino-6-oxoheptanedioate | cytosol | 2.6.1.17 | - | -
dihydrodipicolinate synthase | Pyruvate + L-Aspartate 4-semialdehyde => H+ + 2 H2O + 2,3-Dihydrodipicolinate | cytosol | - | - | -
dihydrodipicolinate reductase (NADPH) | H+ + Nicotinamide adenine dinucleotide phosphate - reduced + 2,3-Dihydrodipicolinate => Nicotinamide adenine dinucleotide phosphate + 2,3,4,5-Tetrahydrodipicolinate | cytosol | 1.3.1.26 | - | -
tetrahydrodipicolinate succinylase | H2O + 2,3,4,5-Tetrahydrodipicolinate + Succinyl-CoA => Coenzyme A + N-Succinyl-2-L-amino-6-oxoheptanedioate | cytosol | 2.3.1.117 | - | -